L-valine degradation I in Phycisphaera mikurensis
Subsystem of Phycisphaera-mikurensis (paromita98/RECONSTRUCTION-OF-GENOME-SCALE-METABOLIC-MODEL), a genome-scale metabolic model of Phycisphaera mikurensis. It holds 9 reactions and 3 genes.

1. 2-Methyl-3-oxopropanoate:NAD+ oxidoreductase (CoA-propanoylating) (rxn00671_c0), EC 1.2.1.27
   NAD + CoA + 3-Oxo-2-methylpropanoate -> CO2 + NADH + Propionyl-CoA  (cytosol)
   Genes: NC_017080_1_1053997_1055403 or NC_017080_1_3040664_3042097

2. L-Leucine:2-oxoglutarate aminotransferase (rxn00806_c0), EC 2.6.1.42
   2-Oxoglutarate + L-Leucine <-> L-Glutamate + 4MOP  (cytosol)

3. L-Valine:2-oxoglutarate aminotransferase (rxn00903_c0), EC 2.6.1.42
   2-Oxoglutarate + L-Valine <-> L-Glutamate + 3-Methyl-2-oxobutanoate  (cytosol)

4. L-Isoleucine:2-oxoglutarate aminotransferase (rxn01575_c0), EC 2.6.1.42
   2-Oxoglutarate + L-Isoleucine <-> L-Glutamate + 3MOP  (cytosol)

5. (S)-3-methyl-2-oxopentanoate:NAD+ 2-oxidoreductase (CoA-methylbutanoylating) (rxn02269_c0), EC 1.2.1.25
   NAD + CoA + 3MOP -> CO2 + NADH + 2-Methylbutyryl-CoA  (cytosol)
   Genes: NC_017080_1_31477_30476

6. 3-methyl-2-oxobutanoate:NAD+ oxidoreductase (CoA-mehtylpropanoylating) (rxn00899_c0), EC 1.2.1.25
   NAD + CoA + 3-Methyl-2-oxobutanoate -> CO2 + NADH + Isobutyryl-CoA  (cytosol)
   Genes: NC_017080_1_31477_30476

7. 4-methyl-2-oxopentanoate:NAD+ oxidoreductase (CoA-mehtylpropanoylating) (rxn01207_c0), EC 1.2.1.25
   NAD + CoA + 4MOP -> CO2 + NADH + Isovaleryl-CoA  (cytosol)
   Genes: NC_017080_1_31477_30476

8. 3-Oxopropanoate:NAD+ oxidoreductase (decarboxylating, CoA-acetylating) (rxn02424_c0), EC 1.2.1.27
   H2O + NAD + CoA + 3-Oxo-2-methylpropanoate -> H+ + NADH + H2CO3 + Propionyl-CoA  (cytosol)
   Genes: NC_017080_1_1053997_1055403 or NC_017080_1_3040664_3042097

9. (S)-Methylmalonate semialdehyde:NAD+ oxidoreductase (CoA-propanoylating) (rxn15094_c0), EC 1.2.1.27
   NAD + CoA + (2S)-2-methyl-3-oxopropanoate -> CO2 + NADH + Propionyl-CoA  (cytosol)
   Genes: NC_017080_1_1053997_1055403 or NC_017080_1_3040664_3042097

Genes: NC_017080_1_1053997_1055403, NC_017080_1_3040664_3042097, NC_017080_1_31477_30476